One subsystem of SF_295_Zielinski_2017_core (PhysiCelldFBA/dfba_sbml_models), a genome-scale metabolic model of Homo sapiens: 4 reactions and 5 genes.
The model file names no subsystems; reactions are grouped by the subsystem or pathway that their identifiers have in BiGG, VMH, KEGG or MetaCyc, so a group may be only a fragment of its pathway.

reaction | equation | compartment | EC | gene rule | PMID
glycine C-acetyltransferase | Acetyl-CoA + Glycine <-> L-2-Amino-3-oxobutanoate + CoA | mitochondrion | 2.3.1.29, 2.3.1.37 | GCAT | -
glycine-cleavage complex (lipoylprotein), mitochondrial | Glycine + H+ + Lipoylprotein <-> S-Aminomethyldihydrolipoylprotein + CO2 | mitochondrion | 1.4.4.2 | AMT and DLD and GCSH and GLDC | -
glycine-cleavage complex (lipoylprotein) irreversible, mitochondrial | S-Aminomethyldihydrolipoylprotein + 5,6,7,8-Tetrahydrofolate -> Dihydrolipolprotein + 5,10-Methylenetetrahydrofolate + Ammonium | mitochondrion | 2.1.2.10 | AMT and DLD and GCSH and GLDC | -
glycine-cleavage complex (lipoylprotein), mitochondrial | Dihydrolipolprotein + NAD+ <-> H+ + Lipoylprotein + NADH | mitochondrion | 1.8.1.4 | AMT and DLD and GCSH and GLDC | -

Subsystem: Glycine, serine and threonine metabolism